Glycolysis / Gluconeogenesis in Eubacterium saphenum ATCC 49989
Subsystem of EMBL GEMs Eubacterium saphenum ATCC 49989, a genome-scale metabolic model of Eubacterium saphenum ATCC 49989. It holds 11 reactions and 9 genes.
The model file names no subsystems; reactions are grouped by the subsystem or pathway that their identifiers have in BiGG, VMH, KEGG or MetaCyc, so a group may be only a fragment of its pathway.

1. Alcohol dehydrogenase (ethanol, NADP) (ALCD2y), EC 1.1.1.1, 1.1.1.184, 1.1.1.2
   Ethanol + NADP+ <=> Acetaldehyde + H+ + NADPH  (cytosol)

2. Enolase (ENO), EC 4.2.1.11
   D-Glycerate 2-phosphate <=> H2O + Phosphoenolpyruvate  (cytosol)
   Genes: WP_005838494.1

3. Pyruvate kinase (PYK), EC 2.7.1.40
   ADP + H+ + Phosphoenolpyruvate => ATP + Pyruvate  (cytosol)

4. Glucose-6-phosphate isomerase (PGI), EC 5.3.1.9
   D-Glucose 6-phosphate <=> D-Fructose 6-phosphate  (cytosol)

5. Phosphofructokinase (PFK), EC 2.7.1.11
   ATP + D-Fructose 6-phosphate => ADP + D-Fructose 1,6-bisphosphate + H+  (cytosol)
   Genes: WP_005837712.1

6. Fructose-bisphosphate aldolase (FBA), EC 4.1.2.13
   D-Fructose 1,6-bisphosphate <=> Dihydroxyacetone phosphate + Glyceraldehyde 3-phosphate  (cytosol)
   Genes: WP_040442155.1

7. Triose-phosphate isomerase (TPI), EC 5.3.1.1
   Dihydroxyacetone phosphate <=> Glyceraldehyde 3-phosphate  (cytosol)
   Genes: WP_040442141.1 or WP_040442143.1

8. Glyceraldehyde-3-phosphate dehydrogenase (GAPD), EC 1.2.1.59
   Glyceraldehyde 3-phosphate + NAD+ + Phosphate <=> 3-Phospho-D-glyceroyl phosphate + H+ + NADH  (cytosol)
   Genes: WP_005838490.1

9. Phosphoglycerate kinase (PGK), EC 2.7.2.3
   3-Phospho-D-glycerate + ATP <=> 3-Phospho-D-glyceroyl phosphate + ADP  (cytosol)
   Genes: WP_040442141.1

10. Fructose-bisphosphatase (FBP), EC 3.1.3.11
   D-Fructose 1,6-bisphosphate + H2O => D-Fructose 6-phosphate + Phosphate  (cytosol)
   Genes: WP_005837953.1

11. Phosphoglycerate mutase (PGM), EC 5.4.2.12
   D-Glycerate 2-phosphate <=> 3-Phospho-D-glycerate  (cytosol)
   Genes: WP_005838360.1 or WP_040442093.1

Genes: WP_005838494.1, WP_040442155.1, WP_005837953.1, WP_005838490.1, WP_005837712.1, WP_040442141.1, WP_005838360.1, WP_040442093.1, WP_040442143.1